One subsystem of 1307428.4 (emmamglass/PATHGENN), a genome-scale metabolic model of Fusobacterium nucleatum subsp. nucleatum ChDC F316: 4 reactions and 3 genes.
The model file names no subsystems; reactions are grouped by the subsystem or pathway that their identifiers have in BiGG, VMH, KEGG or MetaCyc, so a group may be only a fragment of its pathway.
Identifiers like acre:ACRYA_0212 are KEGG genes, often of other species, which seem to stand in for this genome's matching genes.

1. 3'-Phospho-5'-Adenylyl Sulfate 3'-Phosphohydrolase, EC 3.1.3.7
   H2O + 3-phosphoadenylylsulfate => Phosphate + APS  (cytosol)
   Genes: acre:ACRYA_0212 or fnu:FN1011

2. alkanesulfonate, reduced-FMN:oxygen oxidoreductase, EC 1.14.14.5
   Alkanesulfonate + O2 + FMNH2 <=> H2O + FMN + Sulfite + RCHO  (cytosol)
   Genes: pam:PANA_1376

3. Amp,Sulfite:Acceptor Oxidoreductase (Adenosine-5'-Phosphosulfate-Forming), EC 1.8.99.2
   FAD + AMP + H+ + Sulfite => APS + FADH2  (cytosol)

4. hydrogen-sulfide:NADP+ oxidoreductase, EC 1.8.1.2, 1.8.2.2
   3 H2O + 3 NADP + H2S => 3 NADPH + 3 H+ + Sulfite  (cytosol)

Subsystem: Sulfur metabolism